SRR9220809.asm1 (Gibbons-Lab/2021_microbiome_course_data): Lipid Metabolism
Organism: an organism or community that the file does not name
8 reactions and 4 genes.
The model file names no subsystems; reactions are grouped by the subsystem or pathway that their identifiers have in BiGG, VMH, KEGG or MetaCyc, so a group may be only a fragment of its pathway.

1. Alkaline phosphatase (ALKP_1)
   Dihydroxyacetone phosphate + H2O → Dihydroxyacetone + Phosphate  (cytosol)
   Genes: k141_21_64

2. Transport by Glut-5 Transporter into Extracellular Space (GLCRt1)
   D-Glucarate [extracellular space] ⇌ D-Glucarate [cytosol]

3. Glycerate kinase (GLYCK_1)
   ATP + (R)-Glycerate → 3-Phospho-D-glycerate + ADP + H+  (cytosol)
   Genes: k141_22_38

4. Glycerophosphodiester phosphodiesterase (Glycerophosphocholine) (GPDDA1_1)
   Sn-Glycero-3-phosphocholine + H2O → Choline + Glycerol 3-phosphate + H+  (extracellular space)
   Genes: k141_33_151

5. Glycerophosphodiester phosphodiesterase (Glycerophosphoethanolamine) (GPDDA2_1)
   Glycerophosphoglycerol + H2O → Glycerol 3-phosphate + Glycerol + H+  (extracellular space)
   Genes: k141_33_151

6. Glycerophosphodiester phosphodiesterase (Glycerophosphoserine) (GPDDA3_1)
   Glycerophosphoserine + H2O → Glycerol 3-phosphate + H+ + L-Serine  (extracellular space)
   Genes: k141_33_151

7. Glycerophosphodiester phosphodiesterase (Glycerophosphoglycerol) (GPDDA4_1)
   Glycerophosphoglycerol [extracellular space] + H2O [cytosol] → Glycerol 3-phosphate [cytosol] + Glycerol [cytosol] + H+ [cytosol]
   Genes: k141_33_151

8. NAD diphosphatase, peroxisomal (NADDPp_1)
   H2O + NAD+ ⇌ AMP + NMN + 2 H+  (cytosol)
   Genes: k141_20_64